Pathway: beta-Alanine metabolism - Burkholderia mallei 2000031063
KEGG pathway bmai00410
Organism: Burkholderia mallei 2000031063 (Prokaryotes > Bacteria > Betaproteobacteria > Burkholderia)
Projected from a reference pathway through KEGG orthologs, so not all of it need apply to this organism.
Class: Metabolism > Metabolism of other amino acids

Reactions
Propenoyl-CoA <=> 3-Hydroxypropionyl-CoA. 3-Hydroxypropionyl-CoA <=> Propenoyl-CoA + H2O (R03045, EC 4.2.1.17). Catalysed by enoyl-CoA hydratase: DM57_12795.
3-Oxopropanoate => Acetyl-CoA. 3-Oxopropanoate + CoA + NAD+ <=> Acetyl-CoA + CO2 + NADH + H+ (R00705, EC 1.2.1.18, 1.2.1.27). Catalysed by malonate-semialdehyde dehydrogenase (acetylating) / methylmalonate-semialdehyde dehydrogenase: DM57_10150, DM57_1722.
3-Oxopropanoate => Acetyl-CoA. 3-Oxopropanoate + CoA + NADP+ <=> Acetyl-CoA + CO2 + NADPH + H+ (R00706, EC 1.2.1.18). Catalysed by malonate-semialdehyde dehydrogenase (acetylating) / methylmalonate-semialdehyde dehydrogenase: DM57_10150, DM57_1722.
3-Oxopropanoate <=> beta-Alanine. L-Alanine + 3-Oxopropanoate <=> Pyruvate + beta-Alanine (R00907, EC 2.6.1.18). Catalysed by beta-alanine--pyruvate transaminase: DM57_10145, DM57_952.
beta-Alanine <=> 3-Oxopropanoate. beta-Alanine + 2-Oxoglutarate <=> 3-Oxopropanoate + L-Glutamate (R00908, EC 2.6.1.19). Catalysed by 4-aminobutyrate aminotransferase: DM57_08470.
beta-Alanine => Pantothenate. ATP + (R)-Pantoate + beta-Alanine <=> AMP + Diphosphate + Pantothenate (R02473, EC 6.3.2.1). Catalysed by pantoate--beta-alanine ligase: DM57_2702.
L-Aspartate => beta-Alanine. L-Aspartate <=> beta-Alanine + CO2 (R00489, EC 4.1.1.11). Catalysed by aspartate 1-decarboxylase: DM57_2701.
3-Ureidopropionate <=> beta-Alanine. 3-Ureidopropionate + H2O <=> beta-Alanine + CO2 + Ammonia (R00905, EC 3.5.1.6). Catalysed by beta-ureidopropionase / N-carbamoyl-L-amino-acid hydrolase: DM57_983.
3-Aminopropanal => beta-Alanine. 3-Aminopropanal + NAD+ + H2O <=> beta-Alanine + NADH + H+ (R00904, EC 1.2.1.3). Catalysed by aldehyde dehydrogenase (NAD+): DM57_2731, DM57_3101.
4-Aminobutyraldehyde => 4-Aminobutanoate. 4-Aminobutyraldehyde + NAD+ + H2O <=> 4-Aminobutanoate + NADH + H+ (R02549, EC 1.2.1.19, 1.2.1.3). Catalysed by aldehyde dehydrogenase (NAD+): DM57_2731, DM57_3101; aminobutyraldehyde dehydrogenase: DM57_08630.
